Nitrotoluene degradation in Sphingomonas wittichii (strain RW1 / DSM 6014 / JCM 10273)
Subsystem of Path2Models BMID000000140550, a genome-scale metabolic model of Sphingomonas wittichii (strain RW1 / DSM 6014 / JCM 10273). It holds 4 reactions and 5 genes.
The model assigns no subsystems; reactions are grouped by the KEGG pathway of their KEGG reaction, so a group may be only a fragment of its pathway. Arrows are two-way because the pipeline did not curate directions.

reaction | equation | compartment | EC | gene rule | PMID
R08034 | 2,4-Diamino-6-nitrotoluene <-> 2,4-Diamino-6-hydroxylaminotoluene | intracellular | 1.12.7.2, 1.12.99.6, 1.2.7.1, 1.2.7.4, 1.2.99.2, 2.1.1.245 | Swit_0498 or Swit_0499 or Swit_0834 or Swit_0842 | -
R08042 | H2O + 2-hydroxylamino-4,6-dinitrotoluene + 2 NAD(+) <-> 2 H(+) + 2 NADH(2-) + 2,4,6-trinitrotoluene | intracellular | 1.-.-.- | Swit_3360 | -
R08017 | 2 H(+) + 2 NADH(2-) + 2,4,6-trinitrotoluene <-> 4-hydroxylamino-2,6-dinitrotoluene + H2O + 2 NAD(+) | intracellular | 1.-.-.- | Swit_3360 | -
R08014 | 2 H(+) + 2,4,6-trinitrotoluene + 2 NADPH <-> 4-hydroxylamino-2,6-dinitrotoluene + H2O + 2 NADP(+) | intracellular | 1.-.-.-, 1.7.1.- | Swit_3360 | -

Genes: Swit_0498, Swit_0499, Swit_0834, Swit_0842, Swit_3360